Gut microbiome atlas model msp_1084: Vitamin B6 metabolism
Organism: [Eubacterium] sp. ER2 (metagenomic species pangenome msp_1084)
6 reactions.
The model file names no subsystems; reactions are grouped by the subsystem or pathway that their identifiers have in BiGG, VMH, KEGG or MetaCyc, so a group may be only a fragment of its pathway.

reaction | equation | compartment | EC | gene rule | PMID
rxn00124: ATP:pyridoxal 5'-phosphotransferase | ATP + Pyridoxal => ADP + Pyridoxal phosphate | cytosol | 2.7.1.35 | - | -
rxn01249: Pyridoxine:NADP+ 4-oxidoreductase | NADPH + H+ + Pyridoxal => NADP + Pyridoxol | cytosol | 1.1.1.65 | - | -
rxn03445: O-Phospho-4-hydroxy-L-threonine:2-oxoglutarate aminotransferase | 2-Oxoglutarate + 4-(Phosphonooxy)-threonine <=> L-Glutamate + 2-Oxo-3-hydroxy-4-phosphobutanoate | cytosol | 2.6.1.52 | - | -
rxn03446: O-Phospho-4-hydroxy-L-threonine phospho-lyase (adding water) | H2O + 4-(Phosphonooxy)-threonine => Phosphate + H+ + 4-Hydroxy-L-threonine | cytosol | 4.2.3.1 | - | -
rxn03951: NAD-dependent threonine 4-phosphate dehydrogenase | NAD + 4-(Phosphonooxy)-threonine <=> NADH + H+ + 2-Amino-3-oxo-4-phosphonooxybutyrate | cytosol | 1.1.1.262 | - | -
rxn05116 | H+ + 2-Amino-3-oxo-4-phosphonooxybutyrate => CO2 + 3-Amino-2-oxopropyl phosphate | cytosol | - | - | -